Acidaminococcus fermentans DSM 20731 (complicatedZ/CGP): Methylglyoxal Metabolism
Organism: Acidaminococcus fermentans DSM 20731
3 reactions and 3 genes.
The model file names no subsystems; reactions are grouped by the subsystem or pathway that their identifiers have in BiGG, VMH, KEGG or MetaCyc, so a group may be only a fragment of its pathway.

1. Aminoacetone:Oxygen Oxidoreductase (Deaminating) (Flavin-Containing), EC 1.4.3.21, 1.4.3.4, 1.4.3.6
   ammonioacetone + Water + O2 => Hydrogen peroxide + methylglyoxal + Ammonium  (cytosol)
   Genes: DJ41_RS17970

2. Aldose Reductase (Methylglyoxal), EC 1.1.1.-
   proton + methylglyoxal + Nicotinamide adenine dinucleotide phosphate - reduced => hydroxyacetone + Nicotinamide adenine dinucleotide phosphate  (cytosol)
   Genes: BQ2674_RS05855

3. Methylglyoxal Synthase, EC 4.2.3.3
   Dihydroxyacetone phosphate => methylglyoxal + hydrogenphosphate  (cytosol)
   Genes: g.29550.CDS.388